Path2Models BMID000000141216: Selenocompound metabolism
Organism: Sulfurimonas denitrificans (strain ATCC 33889 / DSM 1251)
9 reactions and 19 genes.
The model assigns no subsystems; reactions are grouped by the KEGG pathway of their KEGG reaction, so a group may be only a fragment of its pathway. Arrows are two-way because the pipeline did not curate directions.

1. Hydrogen selenide:NADP+ oxidoreductase, EC 1.8.1.2, 1.8.1.9
   2 H(+) + 3 H2O + 3 NADP(+) + hydrogen selenide ⇌ 5 H(+) + selenous acid + 3 NADPH  (intracellular)
   Genes: Suden_0165 or Suden_1869
   KEGG R03596

2. R09367
   H(+) + selenous acid + 4 glutathione ⇌ glutathione disulfide(2-) + 3 H2O + selenodiglutathione(2-)  (intracellular)
   KEGG R09367

3. ATP:selenide, water phosphotransferase, EC 2.7.9.3
   H2O + ATP + hydrogen selenide ⇌ H(+) + selenophosphate + AMP + phosphate  (intracellular)
   Genes: Suden_0830 or Suden_1162 or MetaCyc_GH9P_1206_MONOMER or MetaCyc_GH9P_870_MONOMER
   KEGG R03595

4. selenophosphate:L-seryl-tRNASec selenium transferase, EC 2.9.1.1
   H(+) + phosphate + L-selenocysteinyl-tRNA(Sec) ⇌ selenophosphate + L-seryl-tRNA(Sec)  (intracellular)
   Genes: Suden_0831 or MetaCyc_GH9P_872_MONOMER
   KEGG R08219

5. ATP:selenate adenylyltransferase, EC 2.7.7.4
   2 H(+) + selenic acid + ATP ⇌ 2 H(+) + diphosphate(3-) + adenosine 5'-phosphoselenate  (intracellular)
   Genes: Suden_0157 or Suden_0158 or Suden_1489 or MetaCyc_GH9P_162_MONOMER or MetaCyc_GH9P_163_MONOMER or MetaCyc_GH9P_1538_MONOMER
   KEGG R04929

6. Selenomethionine:tRNAMet ligase (AMP-forming), EC 6.1.1.10
   diphosphate(3-) + AMP + Sem-tRNA(Met) ⇌ L-selenomethionine + ATP + tRNA(Met)  (intracellular)
   Genes: Suden_1065
   KEGG R04773

7. 5-methyltetrahydropteroyltri-L-glutamate:L-selenohomocysteine Se-methyltransferase, EC 2.1.1.13, 2.1.1.14
   5 H(+) + L-selenomethionine + tetrahydropteroyltri-L-glutamate(4-) ⇌ 5 H(+) + selenohomocysteine + 5-methyltetrahydropteroyltri-L-glutamate(4-)  (intracellular)
   Genes: Suden_0899 or Suden_2031 or MetaCyc_GH9P_940_MONOMER
   KEGG R09365

8. Selenocystathionine L-homocysteine-lyase (deaminating), EC 4.4.1.8
   2 H(+) + NH4(+) + pyruvate + selenohomocysteine ⇌ 2 H(+) + L-selenocystathionine + H2O  (intracellular)
   Genes: Suden_0481
   KEGG R04941

9. methaneselenol:NADP+ oxidoreductase, EC 1.8.1.9
   2 H2O + 2 NADP(+) + methylselenol ⇌ 2 H(+) + Methylselenic acid + 2 NADPH  (intracellular)
   Genes: Suden_0165 or Suden_1869
   KEGG R09372

Genes: Suden_0165, Suden_1869, Suden_0830, Suden_1162, MetaCyc_GH9P_1206_MONOMER, MetaCyc_GH9P_870_MONOMER, Suden_1065, Suden_0157, Suden_0158, Suden_1489, MetaCyc_GH9P_162_MONOMER, MetaCyc_GH9P_163_MONOMER, MetaCyc_GH9P_1538_MONOMER, Suden_0831, MetaCyc_GH9P_872_MONOMER, Suden_0481, Suden_0899, Suden_2031, MetaCyc_GH9P_940_MONOMER